One subsystem of AGORA2 Streptococcus agalactiae CCUG 17336, a genome-scale metabolic model of Streptococcus agalactiae CCUG 17336, version 2.01: 19 reactions and 29 genes.

1. 5-dehydro-D-gluconate reductase, EC 1.1.1.69
   5-Dehydro-D-gluconate + H+ + NADPH <=> D-gluconate + NADP+  (cytosol)
   Genes: dhuD [WP_000139173.1]

2. Deoxyribokinase, EC 2.7.1.15
   ATP + 2-deoxy-D-ribose => 2-deoxy-D-ribose 5-phosphate(2-) + ADP + H+  (cytosol)
   Genes: WP_000065861.1 or SAG0050_RS116980

3. 2-Deoxy-D-ribose-5-phosphate acetaldehyde-lyase, EC 4.1.2.4
   2-deoxy-D-ribose 5-phosphate(2-) <=> Acetaldehyde + Glyceraldehyde 3-phosphate  (cytosol)
   Genes: SAG0050_RS113655

4. 2-dehydro-3-deoxy-D-gluconate-6-phosphate, EC 4.1.2.14
   2-Dehydro-3-deoxy-D-gluconate 6-phosphate <=> Glyceraldehyde 3-phosphate + Pyruvate  (cytosol)
   Genes: 1105253.3.1026_1.peg or 1105253.3.186_1.peg

5. Transaldolase, EC 2.2.1.2
   Glyceraldehyde 3-phosphate + Sedoheptulose 7-phosphate <=> D-Erythrose 4-phosphate + D-Fructose 6-phosphate  (cytosol)
   Genes: 1105253.3.278_41.peg

6. Sedoheptulose 1,7-bisphosphate D-glyceraldehyde-3-phosphate-lyase, EC 4.1.2.13
   Sedoheptulose 1,7-bisphosphate <=> Dihydroxyacetone phosphate + D-Erythrose 4-phosphate  (cytosol)
   Genes: SAG0050_RS116940

7. Transketolase, EC 2.2.1.1
   D-Erythrose 4-phosphate + D-xylulose 5-phosphate(2-) <=> D-Fructose 6-phosphate + Glyceraldehyde 3-phosphate  (cytosol)
   Genes: 1105253.3.1325_44.peg or 1105253.3.1326_43.peg or 1105253.3.383_42.peg

8. Transketolase, EC 2.2.1.1
   alpha-D-Ribose 5-phosphate + D-xylulose 5-phosphate(2-) <=> Glyceraldehyde 3-phosphate + Sedoheptulose 7-phosphate  (cytosol)
   Genes: 1105253.3.1325_44.peg or 1105253.3.1326_43.peg or 1105253.3.383_42.peg

9. ATPSedoheptulose 7-phosphate 1-phosphotransferase, EC 2.7.1.11
   ATP + Sedoheptulose 7-phosphate => ADP + H+ + Sedoheptulose 1,7-bisphosphate  (cytosol)
   Genes: (WP_000820830.1 or SAG0050_RS111515) or SAG0050_RS119480

10. 2-Deoxy-D-Ribose 1-Phosphate 1, 5-Phosphomutase Ec:5.4.2.7
   2-Deoxy-D-ribose 1-phosphate <=> 2-deoxy-D-ribose 5-phosphate(2-)  (cytosol)
   Genes: SAG0050_RS114755 or QOR44_RS05900 [WP_000077187.1]

11. ATP:Sedoheptulose 1-Phosphotransferase, EC 2.7.1.3
   Sedoheptulose + ATP <=> Sedoheptulose 1-phosphate + ADP + H+  (cytosol)
   Genes: SAG0050_RS111560

12. Phosphopentomutase, EC 5.4.2.-, 5.4.2.2, 5.4.2.7
   alpha-D-Ribose 1-phosphate <=> alpha-D-Ribose 5-phosphate  (cytosol)
   Genes: SAG0050_RS114755 or QOR44_RS05900 [WP_000077187.1]

13. Phosphoribosylpyrophosphate Synthetase, EC 2.7.6.1
   ATP + alpha-D-Ribose 5-phosphate <=> AMP + H+ + 5-Phospho-alpha-D-ribose 1-diphosphate  (cytosol)
   Genes: SAG0050_RS117345 or SAG0050_RS112190

14. Ribose-5-Phosphate Isomerase, EC 5.3.1.6
   alpha-D-Ribose 5-phosphate <=> D-ribulose 5-phosphate(2-)  (cytosol)
   Genes: 1105253.3.1278_39.peg

15. Ribulose 5-Phosphate 3-Epimerase, EC 5.1.3.1
   D-ribulose 5-phosphate(2-) <=> D-xylulose 5-phosphate(2-)  (cytosol)
   Genes: (rpe [WP_000106173.1] or SAG0050_RS117605) or (SAG0050_RS114840 or WP_000139163.1)

16. D-Xylulose 5-phosphate D-glyceraldehyde-3-phosphate-lyase, EC 4.1.2.22
   phosphate + D-xylulose 5-phosphate(2-) => Acetyl phosphate + Glyceraldehyde 3-phosphate + H2O  (cytosol)
   Genes: SAG0050_RS119345 or WP_001288407.1

17. Ribokinase, EC 2.7.1.15
   ATP + D-ribose => ADP + H+ + alpha-D-Ribose 5-phosphate  (cytosol)
   Genes: WP_000065861.1 or SAG0050_RS116980

18. D-Ribulokinase, EC 2.7.1.47
   ATP + D-ribulose => ADP + H+ + D-ribulose 5-phosphate(2-)  (cytosol)
   Genes: SAG0050_RS113935 or WP_000280416.1

19. Xylulokinase, EC 2.7.1.17
   ATP + D-xylulose => ADP + H+ + D-xylulose 5-phosphate(2-)  (cytosol)
   Genes: SAG0050_RS119365

Genes: dhuD, WP_000065861.1, SAG0050_RS116980, SAG0050_RS113655, 1105253.3.1026_1.peg, 1105253.3.186_1.peg, SAG0050_RS116940, SAG0050_RS111560, WP_000820830.1, SAG0050_RS111515, SAG0050_RS119480, SAG0050_RS114755, QOR44_RS05900, SAG0050_RS117345, SAG0050_RS112190, SAG0050_RS113935, WP_000280416.1, rpe, SAG0050_RS117605, SAG0050_RS114840, WP_000139163.1, 1105253.3.1278_39.peg, 1105253.3.278_41.peg, 1105253.3.1325_44.peg, 1105253.3.1326_43.peg, 1105253.3.383_42.peg, SAG0050_RS119345, WP_001288407.1, SAG0050_RS119365

Subsystem: Pentose phosphate pathway